# Metabolic pathways - Janthinobacterium tructae (part 3 of 9)
KEGG pathway jas01100
Organism: Janthinobacterium tructae (Prokaryotes > Bacteria > Betaproteobacteria > Janthinobacterium)
The steps and any description are KEGG's general ones. This genome's genes are matched to them by orthology.

Tryptophan biosynthesis, chorismate => tryptophan (module M00023, complete in this genome):
4. 1-(2-Carboxyphenylamino)-1-deoxy-D-ribulose 5-phosphate <=> Indoleglycerol phosphate. 1-(2-Carboxyphenylamino)-1-deoxy-D-ribulose 5-phosphate <=> Indoleglycerol phosphate + CO2 + H2O (R03508, EC 4.1.1.48). Catalysed by indole-3-glycerol phosphate synthase: trpC (FJQ89_21455).
5. Indoleglycerol phosphate <=> L-Tryptophan. L-Serine + Indoleglycerol phosphate <=> L-Tryptophan + D-Glyceraldehyde 3-phosphate + H2O (R02722, EC 4.2.1.20). Catalysed by tryptophan synthase alpha chain: FJQ89_11715; tryptophan synthase beta chain: trpB (FJQ89_11720).

Pyrimidine degradation, uracil => beta-alanine, thymine => 3-aminoisobutanoate (module M00046, complete in this genome):
1. Uracil <=> 5,6-Dihydrouracil. 5,6-Dihydrouracil + NAD+ <=> Uracil + NADH + H+ (R00977, EC 1.3.1.1). Catalysed by dihydropyrimidine dehydrogenase (NAD+) subunit PreT: FJQ89_23065; dihydropyrimidine dehydrogenase (NAD+) subunit PreA: preA (FJQ89_23070).
2. 5,6-Dihydrouracil <=> 3-Ureidopropionate. 5,6-Dihydrouracil + H2O <=> 3-Ureidopropionate (R02269, EC 3.5.2.2). Catalysed by dihydropyrimidinase: hydA (FJQ89_23080).
3. 3-Ureidopropionate <=> beta-Alanine. 3-Ureidopropionate + H2O <=> beta-Alanine + CO2 + Ammonia (R00905, EC 3.5.1.6). Catalysed by beta-ureidopropionase / N-carbamoyl-L-amino-acid hydrolase: FJQ89_23085, FJQ89_23095.
4. New starting compound: Thymine <=> (R)-5,6-Dihydrothymine. (R)-5,6-Dihydrothymine + NAD+ <=> Thymine + NADH + H+ (R11026, EC 1.3.1.1). Catalysed by dihydropyrimidine dehydrogenase (NAD+) subunit PreT: FJQ89_23065; dihydropyrimidine dehydrogenase (NAD+) subunit PreA: preA.
5. (R)-5,6-Dihydrothymine <=> (R)-3-Ureidoisobutyrate. (R)-5,6-Dihydrothymine + H2O <=> (R)-3-Ureidoisobutyrate (R03055, EC 3.5.2.2). Catalysed by dihydropyrimidinase: hydA.
6. (R)-3-Ureidoisobutyrate <=> (R)-3-Amino-2-methylpropanoate. (R)-3-Ureidoisobutyrate + H2O <=> (R)-3-Amino-2-methylpropanoate + CO2 + Ammonia (R04666, EC 3.5.1.6). Catalysed by beta-ureidopropionase / N-carbamoyl-L-amino-acid hydrolase: FJQ89_23085, FJQ89_23095.

Threonine biosynthesis, aspartate => homoserine => threonine (module M00018, complete in this genome):
1. L-Aspartate <=> 4-Phospho-L-aspartate. Reaction R00480 (FJQ89_00185), as in step 1 of module M00016.
2. 4-Phospho-L-aspartate <=> L-Aspartate 4-semialdehyde. Reaction R02291 (asd), as in step 2 of module M00016.
3. L-Aspartate 4-semialdehyde <=> L-Homoserine. L-Homoserine + NAD+ <=> L-Aspartate 4-semialdehyde + NADH + H+ (R01773, EC 1.1.1.3). Catalysed by homoserine dehydrogenase: FJQ89_11520. Alternatively: L-Homoserine + NADP+ <=> L-Aspartate 4-semialdehyde + NADPH + H+ (R01775, EC 1.1.1.3). Catalysed by homoserine dehydrogenase: FJQ89_11520.
4. L-Homoserine <=> O-Phospho-L-homoserine. ATP + L-Homoserine <=> ADP + O-Phospho-L-homoserine (R01771, EC 2.7.1.39). Catalysed by homoserine kinase type II: FJQ89_22195.
5. O-Phospho-L-homoserine <=> L-Threonine. O-Phospho-L-homoserine + H2O <=> L-Threonine + Orthophosphate (R01466, EC 4.2.3.1). Catalysed by threonine synthase: FJQ89_03870.

Pyrimidine deoxyribonucleotide biosynthesis, UDP => dTTP (module M00938, complete in this genome):
1. UDP <=> dUDP. Reaction R02018 (FJQ89_14705, FJQ89_14700), as in step 7 of module M00053.
2. dUDP <=> dUTP. Reaction R02331 (FJQ89_11065), as in step 8 of module M00053.
3. dUTP <=> dUMP. dUTP + H2O <=> dUMP + Diphosphate (R02100, EC 3.6.1.23). Catalysed by dUTP diphosphatase: FJQ89_12910.
4. dUMP <=> dTMP. dUMP + 5,10-Methylenetetrahydrofolate <=> Dihydrofolate + dTMP (R02101, EC 2.1.1.45). Catalysed by thymidylate synthase: FJQ89_07600.
5. dTMP <=> dTDP. ATP + dTMP <=> ADP + dTDP (R02094, EC 2.7.4.9). Catalysed by dTMP kinase: FJQ89_05320.
6. dTDP <=> dTTP. ATP + dTDP <=> ADP + dTTP (R02093, EC 2.7.4.6). Catalysed by nucleoside-diphosphate kinase: FJQ89_11065.

Adenine ribonucleotide degradation, AMP => Urate (module M00958, complete in this genome):
1. AMP <=> IMP. Reaction R00181. No gene is listed for this step.
2. IMP <=> Inosine. IMP + H2O <=> Inosine + Orthophosphate (R01126, EC 3.1.3.5). Catalysed by 5'-nucleotidase: FJQ89_08100, FJQ89_22930; 5'/3'-nucleotidase: surE (FJQ89_11115).
3. From the substrate of step 1: AMP <=> Adenosine. AMP + H2O <=> Adenosine + Orthophosphate (R00183, EC 3.1.3.5). Catalysed by 5'-nucleotidase: FJQ89_08100, FJQ89_22930; 5'/3'-nucleotidase: surE.
4. Adenosine <=> Inosine. Adenosine + H2O <=> Inosine + Ammonia (R01560, EC 3.5.4.4). Catalysed by adenosine deaminase: FJQ89_22920; purine-nucleoside/S-methyl-5'-thioadenosine phosphorylase / adenosine deaminase: pgeF (FJQ89_08175).
5. Inosine <=> Hypoxanthine. Inosine + Orthophosphate <=> Hypoxanthine + alpha-D-Ribose 1-phosphate (R01863, EC 2.4.2.1). Catalysed by purine-nucleoside phosphorylase: xapA (FJQ89_22990); purine-nucleoside/S-methyl-5'-thioadenosine phosphorylase / adenosine deaminase: pgeF; purine/pyrimidine-nucleoside phosphorylase: FJQ89_25500.
6. Hypoxanthine <=> Xanthine. Hypoxanthine + NAD+ + H2O <=> Xanthine + NADH + H+ (R01768, EC 1.17.1.4). Catalysed by xanthine dehydrogenase YagR molybdenum-binding subunit: FJQ89_03180; xanthine dehydrogenase YagS FAD-binding subunit: FJQ89_03175; xanthine dehydrogenase small subunit: xdhA (FJQ89_22900); xanthine dehydrogenase large subunit: xdhB (FJQ89_22905); xanthine dehydrogenase YagT iron-sulfur-binding subunit: paoA (FJQ89_03170).
7. Xanthine <=> Urate. Xanthine + NAD+ + H2O <=> Urate + NADH + H+ (R02103, EC 1.17.1.4). Catalysed by xanthine dehydrogenase YagR molybdenum-binding subunit: FJQ89_03180; xanthine dehydrogenase YagS FAD-binding subunit: FJQ89_03175; xanthine dehydrogenase small subunit: xdhA; xanthine dehydrogenase large subunit: xdhB; xanthine dehydrogenase YagT iron-sulfur-binding subunit: paoA.

Guanine ribonucleotide biosynthesis, IMP => GDP,GTP (module M00050, complete in this genome):
1. IMP <=> Xanthosine 5'-phosphate. IMP + NAD+ + H2O <=> Xanthosine 5'-phosphate + NADH + H+ (R01130, EC 1.1.1.205). Catalysed by IMP dehydrogenase: guaB (FJQ89_02690).
2. Xanthosine 5'-phosphate <=> GMP. ATP + Xanthosine 5'-phosphate + Ammonia <=> AMP + Diphosphate + GMP (R01230, EC 6.3.5.2). Catalysed by GMP synthase (glutamine-hydrolysing): guaA (FJQ89_02695). Alternatively: ATP + Xanthosine 5'-phosphate + L-Glutamine + H2O <=> AMP + Diphosphate + GMP + L-Glutamate (R01231, EC 6.3.5.2). Catalysed by GMP synthase (glutamine-hydrolysing): guaA.
3. GMP <=> GDP. ATP + GMP <=> ADP + GDP (R00332, EC 2.7.4.8). Catalysed by guanylate kinase: FJQ89_12450.
4. GDP <=> GTP. ATP + GDP <=> ADP + GTP (R00330, EC 2.7.4.6). Catalysed by nucleoside-diphosphate kinase: FJQ89_11065.

Pyrimidine ribonucleotide biosynthesis, UMP => UDP/UTP,CDP/CTP (module M00052, complete in this genome):
1. UMP <=> UDP. ATP + UMP <=> ADP + UDP (R00158, EC 2.7.4.22). Catalysed by uridylate kinase: FJQ89_02175.
2. UDP <=> UTP. ATP + UDP <=> ADP + UTP (R00156, EC 2.7.4.6). Catalysed by nucleoside-diphosphate kinase: FJQ89_11065.
3. UTP <=> CTP. ATP + UTP + Ammonia <=> ADP + Orthophosphate + CTP (R00571, EC 6.3.4.2). Catalysed by CTP synthase: FJQ89_12155. Alternatively: ATP + UTP + L-Glutamine + H2O <=> ADP + Orthophosphate + CTP + L-Glutamate (R00573, EC 6.3.4.2). Catalysed by CTP synthase: FJQ89_12155.
4. CTP <=> CDP. ATP + CDP <=> ADP + CTP (R00570, EC 2.7.4.6). Catalysed by nucleoside-diphosphate kinase: FJQ89_11065.

Tyrosine degradation, tyrosine => homogentisate (module M00044, complete in this genome):
1. L-Tyrosine <=> 3-(4-Hydroxyphenyl)pyruvate. L-Tyrosine + 2-Oxoglutarate <=> 3-(4-Hydroxyphenyl)pyruvate + L-Glutamate (R00734, EC 2.6.1.57, 2.6.1.9). Catalysed by histidinol-phosphate aminotransferase: FJQ89_17650, FJQ89_24635, FJQ89_27125; aromatic-amino-acid transaminase: FJQ89_10935.
2. 3-(4-Hydroxyphenyl)pyruvate <=> Homogentisate. 3-(4-Hydroxyphenyl)pyruvate + Oxygen <=> Homogentisate + CO2 (R02521, EC 1.13.11.27). Catalysed by 4-hydroxyphenylpyruvate dioxygenase: hppD (FJQ89_19865).
3. Homogentisate <=> 4-Maleylacetoacetate. Homogentisate + Oxygen <=> 4-Maleylacetoacetate (R02519, EC 1.13.11.5). Catalysed by homogentisate 1,2-dioxygenase: FJQ89_05975.
4. 4-Maleylacetoacetate <=> 4-Fumarylacetoacetate (R03181, EC 5.2.1.2). Catalysed by maleylacetoacetate isomerase: maiA (FJQ89_06265), maiA (FJQ89_10740).
5. 4-Fumarylacetoacetate <=> Acetoacetate + Fumarate. Acetoacetate + Fumarate <=> 4-Fumarylacetoacetate + H2O (R01364, EC 3.7.1.2). Catalysed by fumarylacetoacetate (FAA) hydrolase: FJQ89_10745, FJQ89_12730.

Histidine degradation, histidine => N-formiminoglutamate => glutamate (module M00045, complete in this genome):
1. L-Histidine <=> Urocanate. L-Histidine <=> Urocanate + Ammonia (R01168, EC 4.3.1.3). Catalysed by histidine ammonia-lyase: hutH (FJQ89_15345).
2. Urocanate <=> 4-Imidazolone-5-propanoate. 4-Imidazolone-5-propanoate <=> Urocanate + H2O (R02914, EC 4.2.1.49). Catalysed by urocanate hydratase: FJQ89_15350.
3. 4-Imidazolone-5-propanoate <=> N-Formimino-L-glutamate. 4-Imidazolone-5-propanoate + H2O <=> N-Formimino-L-glutamate (R02288, EC 3.5.2.7). Catalysed by imidazolonepropionase: FJQ89_15325.
4. N-Formimino-L-glutamate <=> N-Formyl-L-glutamate. N-Formimino-L-glutamate + H2O <=> N-Formyl-L-glutamate + Ammonia (R02286, EC 3.5.3.13). Catalysed by formimidoylglutamate deiminase: FJQ89_15335.
5. N-Formyl-L-glutamate <=> L-Glutamate. N-Formyl-L-glutamate + H2O <=> Formate + L-Glutamate (R00525, EC 3.5.1.68). Catalysed by N-formylglutamate deformylase: hutG (FJQ89_15340).

NAD biosynthesis, aspartate => quinolinate => NAD (module M00115, complete in this genome):
1. L-Aspartate <=> Iminoaspartate. L-Aspartate + Oxygen <=> Iminoaspartate + Hydrogen peroxide (R00481, EC 1.4.3.16). Catalysed by L-aspartate oxidase: nadB (FJQ89_04120).
2. Iminoaspartate <=> Quinolinate. Quinolinate + 2 H2O + Orthophosphate <=> Iminoaspartate + Glycerone phosphate (R04292, EC 2.5.1.72). Catalysed by quinolinate synthase: nadA (FJQ89_05500).
3. Quinolinate <=> Nicotinate D-ribonucleotide. Nicotinate D-ribonucleotide + Diphosphate + CO2 <=> Quinolinate + 5-Phospho-alpha-D-ribose 1-diphosphate (R03348, EC 2.4.2.19). Catalysed by nicotinate-nucleotide pyrophosphorylase (carboxylating): FJQ89_05495.
4. Nicotinate D-ribonucleotide <=> Deamino-NAD+. ATP + Nicotinate D-ribonucleotide <=> Diphosphate + Deamino-NAD+ (R03005, EC 2.7.7.1, 2.7.7.18). Catalysed by nicotinate-nucleotide adenylyltransferase: nadD (FJQ89_13725); HTH-type transcriptional regulator, transcriptional repressor of NAD biosynthesis genes: FJQ89_00410; bifunctional NMN adenylyltransferase/nudix hydrolase: FJQ89_18480.
5. Deamino-NAD+ <=> NAD+. ATP + Deamino-NAD+ + L-Glutamine + H2O <=> AMP + Diphosphate + NAD+ + L-Glutamate (R00257, EC 6.3.5.1). Catalysed by NAD+ synthase (glutamine-hydrolysing): FJQ89_18485, FJQ89_27045.

Pentose phosphate pathway, non-oxidative phase, fructose-6P => ribose-5P (module M00007, complete in this genome):
1. D-Fructose 6-phosphate + D-Glyceraldehyde 3-phosphate <=> D-Erythrose 4-phosphate + D-Xylulose 5-phosphate (R01067, EC 2.2.1.1). Catalysed by transketolase: tkt (FJQ89_23495).
2. D-Erythrose 4-phosphate + D-Fructose 6-phosphate <=> Sedoheptulose 7-phosphate + D-Glyceraldehyde 3-phosphate. Sedoheptulose 7-phosphate + D-Glyceraldehyde 3-phosphate <=> D-Erythrose 4-phosphate + D-Fructose 6-phosphate (R08575, EC 2.2.1.2). Catalysed by transaldolase: tal (FJQ89_05355), tal (FJQ89_12415).
3. Sedoheptulose 7-phosphate + D-Glyceraldehyde 3-phosphate <=> D-Ribose 5-phosphate + D-Xylulose 5-phosphate (R01641, EC 2.2.1.1). Catalysed by transketolase: tkt.
4. D-Xylulose 5-phosphate <=> D-Ribulose 5-phosphate. D-Ribulose 5-phosphate <=> D-Xylulose 5-phosphate (R01529, EC 5.1.3.1). Catalysed by ribulose-phosphate 3-epimerase: FJQ89_21480.
5. D-Ribulose 5-phosphate <=> D-Ribose 5-phosphate. D-Ribose 5-phosphate <=> D-Ribulose 5-phosphate (R01056, EC 5.3.1.6). Catalysed by ribose 5-phosphate isomerase A: rpiA (FJQ89_12355).

Coenzyme A biosynthesis, pantothenate => CoA (module M00120, complete in this genome):
1. Pantothenate <=> D-4'-Phosphopantothenate. ATP + Pantothenate <=> ADP + D-4'-Phosphopantothenate (R03018, EC 2.7.1.33). Catalysed by type III pantothenate kinase: FJQ89_21820.
2. D-4'-Phosphopantothenate <=> (R)-4'-Phosphopantothenoyl-L-cysteine. CTP + D-4'-Phosphopantothenate + L-Cysteine <=> CMP + Diphosphate + (R)-4'-Phosphopantothenoyl-L-cysteine (R04231, EC 6.3.2.5). Catalysed by phosphopantothenoylcysteine decarboxylase / phosphopantothenate---cysteine ligase: coaBC (FJQ89_12905).
3. (R)-4'-Phosphopantothenoyl-L-cysteine <=> Pantetheine 4'-phosphate. (R)-4'-Phosphopantothenoyl-L-cysteine <=> Pantetheine 4'-phosphate + CO2 (R03269, EC 4.1.1.36). Catalysed by phosphopantothenoylcysteine decarboxylase / phosphopantothenate---cysteine ligase: coaBC.
4. Pantetheine 4'-phosphate <=> Dephospho-CoA. ATP + Pantetheine 4'-phosphate <=> Diphosphate + Dephospho-CoA (R03035, EC 2.7.7.3). Catalysed by pantetheine-phosphate adenylyltransferase: coaD (FJQ89_18580).
5. Dephospho-CoA <=> CoA. ATP + Dephospho-CoA <=> ADP + CoA (R00130, EC 2.7.1.24). Catalysed by dephospho-CoA kinase: FJQ89_22775.

Biotin biosynthesis, pimeloyl-ACP/CoA => biotin (module M00123, complete in this genome):
1. Pimeloyl-[acyl-carrier protein] <=> 8-Amino-7-oxononanoate. Pimeloyl-[acyl-carrier protein] + L-Alanine <=> 8-Amino-7-oxononanoate + Acyl-carrier protein + CO2 (R10124, EC 2.3.1.47). Catalysed by 8-amino-7-oxononanoate synthase: FJQ89_07680, bioF (FJQ89_18065).
2. New starting compound: Pimeloyl-CoA <=> 8-Amino-7-oxononanoate. Pimeloyl-CoA + L-Alanine <=> 8-Amino-7-oxononanoate + CoA + CO2 (R03210, EC 2.3.1.47). Catalysed by 8-amino-7-oxononanoate synthase: FJQ89_07680, bioF.
3. 8-Amino-7-oxononanoate <=> 7,8-Diaminononanoate. S-Adenosyl-L-methionine + 8-Amino-7-oxononanoate <=> S-Adenosyl-4-methylthio-2-oxobutanoate + 7,8-Diaminononanoate (R03231, EC 2.6.1.62). Catalysed by adenosylmethionine---8-amino-7-oxononanoate aminotransferase: FJQ89_18060.
4. 7,8-Diaminononanoate <=> Dethiobiotin. ATP + 7,8-Diaminononanoate + CO2 <=> ADP + Orthophosphate + Dethiobiotin (R03182, EC 6.3.3.3). Catalysed by dethiobiotin synthetase: bioD (FJQ89_18070).
5. Dethiobiotin <=> Biotin. Dethiobiotin + Sulfur donor + 2 S-Adenosyl-L-methionine + 2 e- + 2 H+ <=> Biotin + 2 L-Methionine + 2 5'-Deoxyadenosine (R01078, EC 2.8.1.6). Catalysed by biotin synthase: bioB (FJQ89_18075).

Arginine succinyltransferase pathway, arginine => glutamate (module M00879, complete in this genome):
1. L-Arginine <=> N2-Succinyl-L-arginine. Succinyl-CoA + L-Arginine <=> CoA + N2-Succinyl-L-arginine (R00832, EC 2.3.1.109). Catalysed by arginine N-succinyltransferase: astA (FJQ89_16735), FJQ89_16740.
2. N2-Succinyl-L-arginine <=> N2-Succinyl-L-ornithine. N2-Succinyl-L-arginine + 2 H2O <=> N2-Succinyl-L-ornithine + CO2 + 2 Ammonia (R04189, EC 3.5.3.23). Catalysed by succinylarginine dihydrolase: astB (FJQ89_16725).
3. N2-Succinyl-L-ornithine <=> N-Succinyl-L-glutamate 5-semialdehyde. N2-Succinyl-L-ornithine + 2-Oxoglutarate <=> N-Succinyl-L-glutamate 5-semialdehyde + L-Glutamate (R04217, EC 2.6.1.81). Catalysed by succinylornithine aminotransferase: astC (FJQ89_16745).
4. N-Succinyl-L-glutamate 5-semialdehyde <=> N-Succinyl-L-glutamate. N-Succinyl-L-glutamate 5-semialdehyde + NAD+ + H2O <=> N-Succinyl-L-glutamate + NADH + H+ (R05049, EC 1.2.1.71). Catalysed by succinylglutamic semialdehyde dehydrogenase: astD (FJQ89_16730).
5. N-Succinyl-L-glutamate <=> L-Glutamate. N-Succinyl-L-glutamate + H2O <=> L-Glutamate + Succinate (R00411, EC 3.5.1.96). Catalysed by succinylglutamate desuccinylase: FJQ89_16715.

Molybdenum cofactor biosynthesis, GTP => molybdenum cofactor (module M00880, complete in this genome):
1. GTP <=> (8S)-3',8-Cyclo-7,8-dihydroguanosine 5'-triphosphate. GTP + S-Adenosyl-L-methionine + Reduced acceptor <=> (8S)-3',8-Cyclo-7,8-dihydroguanosine 5'-triphosphate + 5'-Deoxyadenosine + L-Methionine + Acceptor (R09394, EC 4.1.99.22). Catalysed by GTP 3',8-cyclase: moaA (FJQ89_03485), moaA (FJQ89_12775).
2. (8S)-3',8-Cyclo-7,8-dihydroguanosine 5'-triphosphate <=> Precursor Z. (8S)-3',8-Cyclo-7,8-dihydroguanosine 5'-triphosphate + H2O <=> Precursor Z + Diphosphate (R11372, EC 4.6.1.17). Catalysed by cyclic pyranopterin monophosphate synthase: moaC (FJQ89_15710).
3. Precursor Z <=> Molybdopterin. Precursor Z + 2 Thiocarboxy-[sulfur-carrier protein] <=> Molybdopterin + 2 Sulfur-carrier protein (R09395, EC 2.8.1.12). Catalysed by molybdopterin synthase catalytic subunit: moaE (FJQ89_27850).
4. Molybdopterin <=> Adenylated molybdopterin. ATP + Molybdopterin <=> Diphosphate + Adenylated molybdopterin (R09726, EC 2.7.7.75). Catalysed by molybdopterin adenylyltransferase: FJQ89_15230.
5. Adenylated molybdopterin <=> Molybdoenzyme molybdenum cofactor. Adenylated molybdopterin + Molybdate <=> Molybdoenzyme molybdenum cofactor + AMP + H2O (R09735, EC 2.10.1.1). Catalysed by molybdopterin molybdotransferase: FJQ89_03875, mobA (FJQ89_12780).

Methionine degradation (module M00035, complete in this genome):
1. L-Methionine <=> S-Adenosyl-L-methionine. Orthophosphate + Diphosphate + S-Adenosyl-L-methionine <=> ATP + L-Methionine + H2O (R00177, EC 2.5.1.6). Catalysed by S-adenosylmethionine synthetase: FJQ89_19810.
2. S-Adenosyl-L-methionine <=> S-Adenosyl-L-homocysteine. S-Adenosyl-L-methionine + DNA cytosine <=> S-Adenosyl-L-homocysteine + 5-Methylcytosine in DNA (R04858, EC 2.1.1.37). Catalysed by DNA (cytosine-5)-methyltransferase 1: FJQ89_02445.
3. S-Adenosyl-L-homocysteine <=> L-Homocysteine. S-Adenosyl-L-homocysteine + H2O <=> Adenosine + L-Homocysteine (R00192, EC 3.13.2.1). Catalysed by adenosylhomocysteinase: FJQ89_19820.
4. L-Serine + L-Homocysteine <=> L-Cystathionine. L-Serine + L-Homocysteine <=> L-Cystathionine + H2O (R01290, EC 4.2.1.22). Catalysed by cystathionine beta-synthase: FJQ89_08475.

Adenine ribonucleotide biosynthesis, IMP => ADP,ATP (module M00049, complete in this genome):
1. IMP <=> N6-(1,2-Dicarboxyethyl)-AMP. GTP + IMP + L-Aspartate <=> GDP + Orthophosphate + N6-(1,2-Dicarboxyethyl)-AMP (R01135, EC 6.3.4.4). Catalysed by adenylosuccinate synthase: FJQ89_10995.
2. N6-(1,2-Dicarboxyethyl)-AMP <=> AMP. N6-(1,2-Dicarboxyethyl)-AMP <=> Fumarate + AMP (R01083, EC 4.3.2.2). Catalysed by adenylosuccinate lyase: purB.
3. AMP <=> ADP. ATP + AMP <=> 2 ADP (R00127, EC 2.7.4.3). Catalysed by adenylate kinase: FJQ89_24930.
4. ADP <=> ATP. ATP + NDP <=> ADP + Nucleoside triphosphate (R00331, EC 2.7.4.6). Catalysed by nucleoside-diphosphate kinase: FJQ89_11065.

CMP-KDO biosynthesis, ribulose-5P => CMP-KDO (module M00063, complete in this genome):
1. D-Ribulose 5-phosphate <=> D-Arabinose 5-phosphate. D-Arabinose 5-phosphate <=> D-Ribulose 5-phosphate (R01530, EC 5.3.1.13). Catalysed by arabinose-5-phosphate isomerase: FJQ89_20640.
2. D-Arabinose 5-phosphate <=> 3-Deoxy-D-manno-octulosonate 8-phosphate. 3-Deoxy-D-manno-octulosonate 8-phosphate + Orthophosphate <=> Phosphoenolpyruvate + D-Arabinose 5-phosphate + H2O (R03254, EC 2.5.1.55). Catalysed by 2-dehydro-3-deoxyphosphooctonate aldolase (KDO 8-P synthase): kdsA (FJQ89_12340).
3. 3-Deoxy-D-manno-octulosonate 8-phosphate <=> 3-Deoxy-D-manno-octulosonate. 3-Deoxy-D-manno-octulosonate 8-phosphate + H2O <=> 3-Deoxy-D-manno-octulosonate + Orthophosphate (R03350, EC 3.1.3.45). Catalysed by 3-deoxy-D-manno-octulosonate 8-phosphate phosphatase (KDO 8-P phosphatase): FJQ89_20645.
4. 3-Deoxy-D-manno-octulosonate <=> CMP-3-deoxy-D-manno-octulosonate. CTP + 3-Deoxy-D-manno-octulosonate <=> Diphosphate + CMP-3-deoxy-D-manno-octulosonate (R03351, EC 2.7.7.38). Catalysed by 3-deoxy-manno-octulosonate cytidylyltransferase (CMP-KDO synthetase): kdsB (FJQ89_24925).

Assimilatory sulfate reduction, sulfate => H2S (module M00176, complete in this genome):
1. Sulfate <=> Adenylyl sulfate. ATP + Sulfate <=> Diphosphate + Adenylyl sulfate (R00529, EC 2.7.7.4). Catalysed by sulfate adenylyltransferase subunit 1: FJQ89_25395; sulfate adenylyltransferase subunit 2: cysD (FJQ89_25400).
2. Adenylyl sulfate <=> 3'-Phosphoadenylyl sulfate. ATP + Adenylyl sulfate <=> ADP + 3'-Phosphoadenylyl sulfate (R00509, EC 2.7.1.25). Catalysed by adenylylsulfate kinase: cysC (FJQ89_06420), cysC (FJQ89_09350).
3. 3'-Phosphoadenylyl sulfate <=> Sulfite. Thioredoxin + 3'-Phosphoadenylyl sulfate <=> Thioredoxin disulfide + Sulfite + Adenosine 3',5'-bisphosphate (R02021, EC 1.8.4.8). Catalysed by phosphoadenosine phosphosulfate reductase: FJQ89_25405.
4. Sulfite <=> Hydrogen sulfide. Hydrogen sulfide + 3 NADP+ + 3 H2O <=> Sulfite + 3 NADPH + 3 H+ (R00858, EC 1.8.1.2). Catalysed by sulfite reductase (NADPH) flavoprotein alpha-component: FJQ89_01175, FJQ89_04350, FJQ89_11805; sulfite reductase (NADPH) hemoprotein beta-component: FJQ89_25415.

Glycine cleavage system (module M00621, complete in this genome):
1. Glycine + Lipoylprotein <=> [Protein]-S8-aminomethyldihydrolipoyllysine + CO2 (R03425, EC 1.4.4.2). Catalysed by glycine cleavage system P protein (glycine dehydrogenase): gcvP (FJQ89_02095).
2. [Protein]-S8-aminomethyldihydrolipoyllysine + Tetrahydrofolate <=> Dihydrolipoylprotein + 5,10-Methylenetetrahydrofolate + Ammonia (R04125, EC 2.1.2.10). Catalysed by glycine cleavage system T protein (aminomethyltransferase): gcvT (FJQ89_02105).
3. Dihydrolipoylprotein <=> Lipoylprotein. Dihydrolipoylprotein + NAD+ <=> Lipoylprotein + NADH + H+ (R03815, EC 1.8.1.4). Catalysed by dihydrolipoyl dehydrogenase: lpdA, FJQ89_17550.
4. From the substrate of step 2: Glycine + Tetrahydrofolate <=> Ammonia + 5,10-Methylenetetrahydrofolate. Glycine + Tetrahydrofolate + NAD+ <=> 5,10-Methylenetetrahydrofolate + Ammonia + CO2 + NADH + H+ (R01221, EC 1.4.1.27). Catalysed by glycine cleavage system P protein (glycine dehydrogenase): gcvP; dihydrolipoyl dehydrogenase: lpdA, FJQ89_17550; glycine cleavage system T protein (aminomethyltransferase): gcvT; glycine cleavage system H protein: gcvH (FJQ89_02100).

Catechol ortho-cleavage, catechol => 3-oxoadipate (module M00568, complete in this genome):
1. Catechol <=> cis,cis-Muconate. Catechol + Oxygen <=> cis,cis-Muconate (R00817, EC 1.13.11.1). Catalysed by catechol 1,2-dioxygenase: catA (FJQ89_23200).
2. cis,cis-Muconate <=> (S)-5-Oxo-2,5-dihydrofuran-2-acetate (R06989, EC 5.5.1.1). Catalysed by muconate cycloisomerase: FJQ89_23210.
3. (S)-5-Oxo-2,5-dihydrofuran-2-acetate <=> 2-Oxo-2,3-dihydrofuran-5-acetate (R06990, EC 5.3.3.4). Catalysed by muconolactone D-isomerase: catC (FJQ89_23205).
4. 2-Oxo-2,3-dihydrofuran-5-acetate <=> 3-Oxoadipate. 2-Oxo-2,3-dihydrofuran-5-acetate + H2O <=> 3-Oxoadipate (R02991, EC 3.1.1.24). Catalysed by 3-oxoadipate enol-lactonase: pcaD (FJQ89_23175).

Leucine biosynthesis, 2-oxoisovalerate => 2-oxoisocaproate (module M00432, complete in this genome):
1. 3-Methyl-2-oxobutanoic acid + Acetyl-CoA <=> alpha-Isopropylmalate. alpha-Isopropylmalate + CoA <=> Acetyl-CoA + 3-Methyl-2-oxobutanoic acid + H2O (R01213, EC 2.3.3.13). Catalysed by 2-isopropylmalate synthase: leuA (FJQ89_01005), FJQ89_10605.
2. alpha-Isopropylmalate => (2R,3S)-3-Isopropylmalate. alpha-Isopropylmalate <=> 2-Isopropylmaleate + H2O (R03968, EC 4.2.1.33). Catalysed by 3-isopropylmalate/(R)-2-methylmalate dehydratase large subunit: leuC (FJQ89_11760); 3-isopropylmalate/(R)-2-methylmalate dehydratase small subunit: leuD (FJQ89_11750). Then: (2R,3S)-3-Isopropylmalate <=> 2-Isopropylmaleate + H2O (R04001, EC 4.2.1.33). Catalysed by 3-isopropylmalate/(R)-2-methylmalate dehydratase large subunit: leuC; 3-isopropylmalate/(R)-2-methylmalate dehydratase small subunit: leuD.
3. (2R,3S)-3-Isopropylmalate <=> 4-Methyl-2-oxopentanoate. (2R,3S)-3-Isopropylmalate + NAD+ <=> (2S)-2-Isopropyl-3-oxosuccinate + NADH + H+ (R04426, EC 1.1.1.85). Catalysed by 3-isopropylmalate dehydrogenase: leuB (FJQ89_11745). Then: 4-Methyl-2-oxopentanoate + CO2 <=> (2S)-2-Isopropyl-3-oxosuccinate (R01652). Non-enzymatic.

Fatty acid biosynthesis, initiation (module M00082, complete in this genome):
1. Acetyl-CoA <=> Malonyl-CoA. ATP + Acetyl-CoA + HCO3- <=> ADP + Orthophosphate + Malonyl-CoA (R00742, EC 6.4.1.2). Catalysed by acetyl-CoA carboxylase, biotin carboxylase subunit: accC (FJQ89_14670); acetyl-CoA carboxylase carboxyl transferase subunit alpha: FJQ89_00175; acetyl-CoA carboxylase carboxyl transferase subunit beta: FJQ89_11710; acetyl-CoA carboxylase biotin carboxyl carrier protein: FJQ89_14665.
2. Malonyl-CoA <=> Malonyl-[acyl-carrier protein]. Malonyl-CoA + Acyl-carrier protein <=> CoA + Malonyl-[acyl-carrier protein] (R01626, EC 2.3.1.39). Catalysed by [acyl-carrier-protein] S-malonyltransferase: fabD (FJQ89_09790).
3. From the substrate of step 1: Acetyl-CoA <=> Acetyl-[acyl-carrier protein]. Reaction R01624. No gene is listed for this step.
4. Acetyl-[acyl-carrier protein] + Malonyl-[acyl-carrier protein] <=> Acetoacetyl-[acp]. Reaction R04355 (fabF), as in step 1 of module M00083.
* Alternative to steps 3-4: Acetyl-CoA + Malonyl-[acyl-carrier protein] <=> Acetoacetyl-[acp]. Acetyl-CoA + Malonyl-[acyl-carrier protein] <=> Acetoacetyl-[acp] + CoA + CO2 (R10707, EC 2.3.1.180). Catalysed by 3-oxoacyl-[acyl-carrier-protein] synthase III: FJQ89_09795, FJQ89_14090.

dTDP-L-Rha biosynthesis, Glc-1P => dTDP-L-Rha (module M00793, complete in this genome):
1. D-Glucose 1-phosphate <=> dTDP-glucose. dTTP + D-Glucose 1-phosphate <=> Diphosphate + dTDP-glucose (R02328, EC 2.7.7.24). Catalysed by glucose-1-phosphate thymidylyltransferase: rfbA (FJQ89_13845), rfbA (FJQ89_16115), rfbA (FJQ89_16200).
2. dTDP-glucose <=> dTDP-4-oxo-6-deoxy-D-glucose. dTDP-glucose <=> dTDP-4-oxo-6-deoxy-D-glucose + H2O (R06513, EC 4.2.1.46). Catalysed by dTDP-glucose 4,6-dehydratase: rfbB (FJQ89_13840), rfbB (FJQ89_16110), rfbB (FJQ89_16205).
3. dTDP-4-oxo-6-deoxy-D-glucose <=> dTDP-4-dehydro-beta-L-rhamnose (R06514, EC 5.1.3.13). Catalysed by dTDP-4-dehydrorhamnose 3,5-epimerase: rfbC (FJQ89_16120).
4. dTDP-4-dehydro-beta-L-rhamnose <=> dTDP-L-rhamnose. dTDP-L-rhamnose + NADP+ <=> dTDP-4-dehydro-beta-L-rhamnose + NADPH + H+ (R02777, EC 1.1.1.133). Catalysed by dTDP-4-dehydrorhamnose reductase: rfbD (FJQ89_16125).

Lipoic acid biosynthesis, plants and bacteria, octanoyl-ACP => dihydrolipoyl-E2/H (module M00881, complete in this genome):
1. Octanoyl-[acp] <=> [Lipoyl-carrier protein E2]-N6-octanoyl-L-lysine. Octanoyl-[acp] + Lipoyl-carrier protein E2 <=> [Lipoyl-carrier protein E2]-N6-octanoyl-L-lysine + Acyl-carrier protein (R12427, EC 2.3.1.181). Catalysed by lipoyl(octanoyl) transferase: lipB (FJQ89_18205).
2. [Lipoyl-carrier protein E2]-N6-octanoyl-L-lysine <=> Enzyme N6-(dihydrolipoyl)lysine. [Lipoyl-carrier protein E2]-N6-octanoyl-L-lysine + [Fe-S] cluster scaffold protein carrying a [4Fe-4S]2+ cluster + 2 S-Adenosyl-L-methionine + 2 Reduced [2Fe-2S] ferredoxin + 8 H+ <=> Enzyme N6-(dihydrolipoyl)lysine + [Fe-S] cluster scaffold protein + 2 Hydrogen sulfide + 4 Fe2+ + 2 L-Methionine + 2 5'-Deoxyadenosine + 2 Oxidized [2Fe-2S] ferredoxin (R12423, EC 2.8.1.8). Catalysed by lipoyl synthase: lipA (FJQ89_18200).
3. From the substrate of step 1: Octanoyl-[acp] <=> [Glycine cleavage system H]-N6-octanoyl-L-lysine. Octanoyl-[acp] + Glycine cleavage system H <=> [Glycine cleavage system H]-N6-octanoyl-L-lysine + Acyl-carrier protein (R12428, EC 2.3.1.181). Catalysed by lipoyl(octanoyl) transferase: lipB.
4. [Glycine cleavage system H]-N6-octanoyl-L-lysine <=> Dihydrolipoylprotein. [Glycine cleavage system H]-N6-octanoyl-L-lysine + [Fe-S] cluster scaffold protein carrying a [4Fe-4S]2+ cluster + 2 S-Adenosyl-L-methionine + 2 Reduced [2Fe-2S] ferredoxin + 8 H+ <=> Dihydrolipoylprotein + [Fe-S] cluster scaffold protein + 2 Hydrogen sulfide + 4 Fe2+ + 2 L-Methionine + 2 5'-Deoxyadenosine + 2 Oxidized [2Fe-2S] ferredoxin (R12424, EC 2.8.1.8). Catalysed by lipoyl synthase: lipA.

Guanine ribonucleotide degradation, GMP => Urate (module M00959, complete in this genome):
1. GMP <=> Guanosine. GMP + H2O <=> Guanosine + Orthophosphate (R01227, EC 3.1.3.5). Catalysed by 5'-nucleotidase: FJQ89_08100, FJQ89_22930; 5'/3'-nucleotidase: surE.
2. Guanosine <=> Guanine. Guanosine + Orthophosphate <=> Guanine + alpha-D-Ribose 1-phosphate (R02147, EC 2.4.2.1). Catalysed by purine-nucleoside phosphorylase: xapA; purine-nucleoside/S-methyl-5'-thioadenosine phosphorylase / adenosine deaminase: pgeF; purine/pyrimidine-nucleoside phosphorylase: FJQ89_25500.
3. Guanine <=> Xanthine. Guanine + H2O <=> Xanthine + Ammonia (R01676, EC 3.5.4.3). Catalysed by guanine deaminase: guaD (FJQ89_22915).
4. Xanthine <=> Urate. Reaction R02103 (FJQ89_03180, FJQ89_03175, xdhA, xdhB, paoA), as in step 7 of module M00958.

UDP-GalNAcA biosynthesis, UDP-GlcNAc => UDP-GalNAcA (module M01036, complete in this genome):
1. UDP-N-acetyl-alpha-D-glucosamine <=> UDP-N-acetyl-2-amino-2-deoxy-D-glucuronate. UDP-N-acetyl-alpha-D-glucosamine + 2 NAD+ + H2O <=> UDP-N-acetyl-2-amino-2-deoxy-D-glucuronate + 2 NADH + 2 H+ (R00421, EC 1.1.1.136). Catalysed by UDP-N-acetyl-D-glucosamine/UDP-N-acetyl-D-galactosamine dehydrogenase: FJQ89_04885.
2. UDP-N-acetyl-2-amino-2-deoxy-D-glucuronate <=> UDP-N-acetyl-D-galactosaminuronic acid (R08706, EC 5.1.3.45). Catalysed by UDP-N-acetylglucosamine/UDP-N-acetyl-alpha-D-glucosaminouronate 4-epimerase: FJQ89_04880.
3. From the substrate of step 1: UDP-N-acetyl-alpha-D-glucosamine <=> UDP-N-acetyl-D-galactosamine (R00418, EC 5.1.3.7). Catalysed by UDP-N-acetylglucosamine/UDP-N-acetyl-alpha-D-glucosaminouronate 4-epimerase: FJQ89_04880.
4. UDP-N-acetyl-D-galactosamine <=> UDP-N-acetyl-D-galactosaminuronic acid. UDP-N-acetyl-D-galactosamine + 2 NAD+ + H2O <=> UDP-N-acetyl-D-galactosaminuronic acid + 2 NADH + 2 H+ (R06894, EC 1.1.1.-). Catalysed by UDP-N-acetyl-D-glucosamine/UDP-N-acetyl-D-galactosamine dehydrogenase: FJQ89_04885.
